# Cardiolipin Biosynthesis CL(12:0/a-17:0/18:2(9Z,11Z)/18:2(9Z,11Z)) (SMP0192406)

Organism: Homo sapiens
Category: Metabolite Pathway / Metabolic

## Summary
Cardiolipin (CL) is an important component of the inner mitochondrial membrane where it constitutes about 20% of the total lipid composition. It is essential for the optimal function of numerous enzymes that are involved in mitochondrial energy metabolism (Wikipedia). Cardiolipin biosynthesis occurs mainly in the mitochondria, but there also exists an alternative synthesis route for CDP-diacylglycerol that takes place in the endoplasmic reticulum. This second route may supplement this pathway. All membrane-localized enzymes are coloured dark green in the image. First, dihydroxyacetone phosphate (or glycerone phosphate) from glycolysis is used by the cytosolic enzyme glycerol-3-phosphate dehydrogenase [NAD(+)] to synthesize sn-glycerol 3-phosphate. Second, the mitochondrial outer membrane enzyme glycerol-3-phosphate acyltransferase esterifies an acyl-group to the sn-1 position of sn-glycerol 3-phosphate to form 1-acyl-sn-glycerol 3-phosphate (lysophosphatidic acid or LPA). Third, the enzyme 1-acyl-sn-glycerol-3-phosphate acyltransferase converts LPA into phosphatidic acid (PA or 1,2-diacyl-sn-glycerol 3-phosphate) by esterifying an acyl-group to the sn-2 position of the glycerol backbone. PA is then transferred to the inner mitochondrial membrane to continue cardiolipin synthesis. Fourth, magnesium-dependent phosphatidate cytidylyltransferase catalyzes the conversion of PA into CDP-diacylglycerol. Fifth, CDP-diacylglycerol--glycerol-3-phosphate 3-phosphatidyltransferase synthesizes phosphatidylglycerophosphate (PGP). Sixth, phosphatidylglycerophosphatase and protein-tyrosine phosphatase dephosphorylates PGP to form phosphatidylglycerol (PG). Last, cardiolipin synthase catalyzes the synthesis of cardiolipin by transferring a phosphatidyl group from a second CDP-diacylglycerol to PG. It requires a divalent metal cation cofactor.

## Reactions among these elements
1. Dihydroxyacetone phosphate + NADH => Glycerol 3-phosphate + NAD; catalysed by Glycerol-3-phosphate dehydrogenase [NAD(+)], cytoplasmic (GPD1)
2. Lauroyl-CoA + Glycerol 3-phosphate => Coenzyme A + LysoPA(12:0/0:0); catalysed by Glycerol-3-phosphate acyltransferase (GPAM), glycerol-3-phosphate acyltransferase

## Proteins
Glycerol-3-phosphate dehydrogenase [NAD(+)], cytoplasmic (GPD1, P21695); 1-Acyl-sn-glycerol-3-phosphate acyltransferase epsilon (AGPAT5, Q9NUQ2); Phosphatidate cytidylyltransferase 2 (CDS2, O95674); CDP-diacylglycerol--glycerol-3-phosphate 3-phosphatidyltransferase, mitochondrial (PGS1, Q32NB8); Phosphatidylglycerophosphatase and protein-tyrosine phosphatase 1 (PTPMT1, Q8WUK0); Cardiolipin synthase (CRLS1, Q9UJA2); Glycerol-3-phosphate acyltransferase

## Genes in the diagram
GPAM

## Metabolites
Anteisoheptadecanoyl-CoA; CDP-DG(18:2(9Z,11Z)/18:2(9Z,11Z)); Coenzyme A; Cytidine monophosphate; Cytidine triphosphate; Dihydroxyacetone phosphate; Glycerol 3-phosphate; Hydrogen Ion; Lauroyl-CoA; LysoPA(12:0/0:0); NAD; NADH; PG(16:0/16:0); Phosphate; Pyrophosphate; Water

## References
PMID 16678169, PMID 21173190, PMID 22409430, PMID 16460752, PMID 24549054, PMID 7772607, PMID 14702039, PMID 17974005